A KEGG organism pathway
Organism: Lacinutrix neustonica (Prokaryotes > Bacteria > Bacteroidota > Lacinutrix)
Genes are placed on KEGG's reference pathway by orthology. The organism may not use every step.

[Reactions]
2-Hydroxymuconate semialdehyde => 2-Hydroxymuconate. 2-Hydroxymuconate semialdehyde + NAD+ + H2O <=> 2-Hydroxymuconate + NADH + H+ (R02762, EC 1.2.1.85). Catalysed by aminomuconate-semialdehyde/2-hydroxymuconate-6-semialdehyde dehydrogenase: N7U66_09490.
2-Hydroxy-5-methyl-cis,cis-muconic semialdehyde => 2-Hydroxy-5-methyl-cis,cis-muconate. 2-Hydroxy-5-methyl-cis,cis-muconic semialdehyde + NAD+ + H2O <=> 2-Hydroxy-5-methyl-cis,cis-muconate + NADH + H+ (R05353, EC 1.2.1.85). Catalysed by aminomuconate-semialdehyde/2-hydroxymuconate-6-semialdehyde dehydrogenase: N7U66_09490.

The pathway described above: Degradation of aromatic compounds - Lacinutrix neustonica
KEGG pathway lnu01220
Class: Pathway map
